Nucleotide salvage pathway in Actinobacillus pleuropneumoniae serovar 2 str 4226
Subsystem of AGORA2 Actinobacillus pleuropneumoniae serovar 2 str 4226, a genome-scale metabolic model of Actinobacillus pleuropneumoniae serovar 2 str 4226, version 2.01. It holds 4 reactions and 7 genes.

reaction | equation | compartment | EC | gene rule | PMID
ADPT: Adenine Phosphoribosyltransferase | Adenine + 5-Phospho-alpha-D-ribose 1-diphosphate -> AMP + Diphosphate | cytosol | 2.4.2.7, 2.4.2.8 | apt [WP_005596155.1] or APP2_RS04275 | -
GUAPRT: Guanine Phosphoribosyltransferase | Guanine + 5-Phospho-alpha-D-ribose 1-diphosphate -> GMP + Diphosphate | cytosol | 2.4.2.22, 2.4.2.7, 2.4.2.8 | APP2_RS03740 or APP2_RS04220 | -
HXPRT: Hypoxanthine Phosphoribosyltransferase (Hypoxanthine) | Hypoxanthine + 5-Phospho-alpha-D-ribose 1-diphosphate -> IMP + Diphosphate | cytosol | 2.4.2.8 | APP2_RS03740 | -
UPPRT: uracil phosphoribosyltransferase | 5-Phospho-alpha-D-ribose 1-diphosphate + uracil -> Diphosphate + UMP | cytosol | 2.4.2.9 | (APP2_RS04960 or upp [WP_005596420.1] or APP2_RS04975) and APP2_RS04975 | -